# Sulfur cycle - Idiomarina loihiensis GSL 199
KEGG pathway ili01320
Organism: Idiomarina loihiensis GSL 199 (Prokaryotes > Bacteria > other Gammaproteobacteria > Idiomarina)
The steps and any description are KEGG's general ones. This genome's genes are matched to them by orthology.
Class: Pathway map

[Reactions]
  Hydrogen sulfide => L-Cysteine. O-Acetyl-L-serine + Hydrogen sulfide <=> L-Cysteine + Acetate (R00897, EC 2.5.1.47). Catalysed by cysteine synthase: K734_10895.

[Modules complete in this genome]
  Cysteine biosynthesis, serine => cysteine (M00021)
